Pyruvate metabolism in Solobacterium moorei DSM 22971
Subsystem of . (ModelSEED/MicrobiomeNotebooks), a genome-scale metabolic model of Solobacterium moorei DSM 22971. It holds 10 reactions and 9 genes.
The model file names no subsystems; reactions are grouped by the subsystem or pathway that their identifiers have in BiGG, VMH, KEGG or MetaCyc, so a group may be only a fragment of its pathway.

- Phosphate + Oxaloacetate + H+ <-> H2O + CO2 + Phosphoenolpyruvate in the cytosol. phosphate:oxaloacetate carboxy-lyase (adding phosphate;phosphoenolpyruvate-forming) (EC 4.1.1.31), encoded by DIOFOH_07570.
- NAD + D-Lactate <-> NADH + Pyruvate + H+ in the cytosol. (R)-Lactate:NAD+ oxidoreductase (EC 1.1.1.28), encoded by DIOFOH_01060 or DIOFOH_05220.
- H2O + ATP + Pyruvate -> Phosphate + AMP + Phosphoenolpyruvate + 3 H+ in the cytosol. ATP:pyruvate,water phosphotransferase (EC 2.7.9.2), encoded by DIOFOH_10735.
- ATP + Phosphate + Pyruvate -> PPi + AMP + Phosphoenolpyruvate + 2 H+ in the cytosol. ATP:pyruvate,phosphate phosphotransferase (EC 2.7.9.1), encoded by DIOFOH_06760.
- CoA + Pyruvate -> Acetyl-CoA + Formate in the cytosol. Acetyl-CoA:formate C-acetyltransferase (EC 2.3.1.54), encoded by DIOFOH_12675.
- NAD + L-Malate -> NADH + CO2 + Pyruvate in the cytosol. (S)-malate:NAD+ oxidoreductase (decarboxylating) (EC 1.1.1.38, 1.1.1.39), encoded by DIOFOH_12430 or DIOFOH_12430.
- H2O + Acetylphosphate -> Phosphate + Acetate + H+ in the cytosol. Acetyl phosphate phosphohydrolase (EC 3.6.1.7), encoded by DIOFOH_10005.
- (R)-S-Lactoylglutathione <-> GSH + 2-Oxopropanal in the cytosol. (R)-S-Lactoylglutathione methylglyoxal-lyase (isomerizing) (EC 4.4.1.5), encoded by DIOFOH_02245.
- Pyrroloquinoline-quinone + H2O + Acetaldehyde -> PQQH2 + Acetate + H+ in the cytosol. acetaldehyde:pyrroloquinoline-quinone oxidoreductase (EC 1.2.99.3), no gene assigned.
- 2 Cytochrome c3+ + L-Lactate -> Pyruvate + 2 H+ + 2 Cytochrome c2+ in the cytosol. (S)-Lactate:ferricytochrome-c 2-oxidoreductase (EC 1.1.2.3), no gene assigned.